Metabolic pathways - Selenomonas dianae (part 1 of 5)
KEGG pathway sdia01100
Organism: Selenomonas dianae (Prokaryotes > Bacteria > other Bacillota > Selenomonas)
Genes are placed on KEGG's reference pathway by orthology. The organism may not use every step.
Class: Pathway map

Fatty acid biosynthesis, elongation (module M00083, complete in this genome)
(1) Acetyl-[acyl-carrier protein] + Malonyl-[acyl-carrier protein] <=> Acetoacetyl-[acp]. Acetyl-[acyl-carrier protein] + Malonyl-[acyl-carrier protein] <=> Acetoacetyl-[acp] + CO2 + Acyl-carrier protein (R04355, EC 2.3.1.179). Catalysed by 3-oxoacyl-[acyl-carrier-protein] synthase II: fabF (QU667_04380).
(2) Acetoacetyl-[acp] <=> (3R)-3-Hydroxybutanoyl-[acyl-carrier protein]. (3R)-3-Hydroxybutanoyl-[acyl-carrier protein] + NADP+ <=> Acetoacetyl-[acp] + NADPH + H+ (R04533, EC 1.1.1.100). Catalysed by 3-oxoacyl-[acyl-carrier protein] reductase: QU667_00815, fabG (QU667_04365), QU667_09625.
(3) (3R)-3-Hydroxybutanoyl-[acyl-carrier protein] <=> But-2-enoyl-[acyl-carrier protein]. (3R)-3-Hydroxybutanoyl-[acyl-carrier protein] <=> But-2-enoyl-[acyl-carrier protein] + H2O (R04428, EC 4.2.1.59). Catalysed by 3-hydroxyacyl-[acyl-carrier-protein] dehydratase: fabZ (QU667_09355), QU667_09630.
(4) But-2-enoyl-[acyl-carrier protein] <=> Butyryl-[acp]. Butyryl-[acp] + NAD+ <=> But-2-enoyl-[acyl-carrier protein] + NADH + H+ (R04429, EC 1.3.1.9). Catalysed by enoyl-[acyl-carrier protein] reductase II: fabK (QU667_04355), QU667_06875.
(5) Butyryl-[acp] + Malonyl-[acyl-carrier protein] <=> 3-Oxohexanoyl-[acp]. Butyryl-[acp] + Malonyl-[acyl-carrier protein] <=> 3-Oxohexanoyl-[acp] + CO2 + Acyl-carrier protein (R04952, EC 2.3.1.179). Catalysed by 3-oxoacyl-[acyl-carrier-protein] synthase II: fabF.
(6) 3-Oxohexanoyl-[acp] <=> (3R)-3-Hydroxyhexanoyl-[acyl-carrier protein]. (3R)-3-Hydroxyhexanoyl-[acyl-carrier protein] + NADP+ <=> 3-Oxohexanoyl-[acp] + NADPH + H+ (R04953, EC 1.1.1.100). Catalysed by 3-oxoacyl-[acyl-carrier protein] reductase: QU667_00815, fabG, QU667_09625.
(7) (3R)-3-Hydroxyhexanoyl-[acyl-carrier protein] <=> trans-Hex-2-enoyl-[acp]. (3R)-3-Hydroxyhexanoyl-[acyl-carrier protein] <=> trans-Hex-2-enoyl-[acp] + H2O (R04954, EC 4.2.1.59). Catalysed by 3-hydroxyacyl-[acyl-carrier-protein] dehydratase: fabZ, QU667_09630.
(8) trans-Hex-2-enoyl-[acp] <=> Hexanoyl-[acp]. Hexanoyl-[acp] + NAD+ <=> trans-Hex-2-enoyl-[acp] + NADH + H+ (R04955, EC 1.3.1.9). Catalysed by enoyl-[acyl-carrier protein] reductase II: fabK, QU667_06875.
(9) Hexanoyl-[acp] + Malonyl-[acyl-carrier protein] <=> 3-Oxooctanoyl-[acp]. Hexanoyl-[acp] + Malonyl-[acyl-carrier protein] <=> 3-Oxooctanoyl-[acp] + CO2 + Acyl-carrier protein (R04957, EC 2.3.1.179). Catalysed by 3-oxoacyl-[acyl-carrier-protein] synthase II: fabF.
(10) 3-Oxooctanoyl-[acp] <=> (3R)-3-Hydroxyoctanoyl-[acyl-carrier protein]. (3R)-3-Hydroxyoctanoyl-[acyl-carrier protein] + NADP+ <=> 3-Oxooctanoyl-[acp] + NADPH + H+ (R04536, EC 1.1.1.100). Catalysed by 3-oxoacyl-[acyl-carrier protein] reductase: QU667_00815, fabG, QU667_09625.
(11) (3R)-3-Hydroxyoctanoyl-[acyl-carrier protein] <=> trans-Oct-2-enoyl-[acp]. (3R)-3-Hydroxyoctanoyl-[acyl-carrier protein] <=> trans-Oct-2-enoyl-[acp] + H2O (R04537, EC 4.2.1.59). Catalysed by 3-hydroxyacyl-[acyl-carrier-protein] dehydratase: fabZ, QU667_09630.
(12) trans-Oct-2-enoyl-[acp] <=> Octanoyl-[acp]. Octanoyl-[acp] + NAD+ <=> trans-Oct-2-enoyl-[acp] + NADH + H+ (R04958, EC 1.3.1.9). Catalysed by enoyl-[acyl-carrier protein] reductase II: fabK, QU667_06875.
(13) Octanoyl-[acp] + Malonyl-[acyl-carrier protein] <=> 3-Oxodecanoyl-[acp]. Octanoyl-[acp] + Malonyl-[acyl-carrier protein] <=> 3-Oxodecanoyl-[acp] + CO2 + Acyl-carrier protein (R04960, EC 2.3.1.179). Catalysed by 3-oxoacyl-[acyl-carrier-protein] synthase II: fabF.
(14) 3-Oxodecanoyl-[acp] <=> (3R)-3-Hydroxydecanoyl-[acyl-carrier protein]. (3R)-3-Hydroxydecanoyl-[acyl-carrier protein] + NADP+ <=> 3-Oxodecanoyl-[acp] + NADPH (R04534, EC 1.1.1.100). Catalysed by 3-oxoacyl-[acyl-carrier protein] reductase: QU667_00815, fabG, QU667_09625.
(15) (3R)-3-Hydroxydecanoyl-[acyl-carrier protein] <=> trans-Dec-2-enoyl-[acp]. (3R)-3-Hydroxydecanoyl-[acyl-carrier protein] <=> trans-Dec-2-enoyl-[acp] + H2O (R04535, EC 4.2.1.59). Catalysed by 3-hydroxyacyl-[acyl-carrier-protein] dehydratase: fabZ, QU667_09630.
(16) trans-Dec-2-enoyl-[acp] <=> Decanoyl-[acp]. Decanoyl-[acp] + NAD+ <=> trans-Dec-2-enoyl-[acp] + NADH + H+ (R04961, EC 1.3.1.9). Catalysed by enoyl-[acyl-carrier protein] reductase II: fabK, QU667_06875.
(17) Decanoyl-[acp] + Malonyl-[acyl-carrier protein] <=> 3-Oxododecanoyl-[acp]. Decanoyl-[acp] + Malonyl-[acyl-carrier protein] <=> 3-Oxododecanoyl-[acp] + CO2 + Acyl-carrier protein (R04963, EC 2.3.1.179). Catalysed by 3-oxoacyl-[acyl-carrier-protein] synthase II: fabF.
(18) 3-Oxododecanoyl-[acp] <=> (3R)-3-Hydroxydodecanoyl-[acyl-carrier protein]. (3R)-3-Hydroxydodecanoyl-[acyl-carrier protein] + NADP+ <=> 3-Oxododecanoyl-[acp] + NADPH + H+ (R04964, EC 1.1.1.100). Catalysed by 3-oxoacyl-[acyl-carrier protein] reductase: QU667_00815, fabG, QU667_09625.
(19) (3R)-3-Hydroxydodecanoyl-[acyl-carrier protein] <=> trans-Dodec-2-enoyl-[acp]. (3R)-3-Hydroxydodecanoyl-[acyl-carrier protein] <=> trans-Dodec-2-enoyl-[acp] + H2O (R04965, EC 4.2.1.59). Catalysed by 3-hydroxyacyl-[acyl-carrier-protein] dehydratase: fabZ, QU667_09630.
(20) trans-Dodec-2-enoyl-[acp] <=> Dodecanoyl-[acyl-carrier protein]. Dodecanoyl-[acyl-carrier protein] + NAD+ <=> trans-Dodec-2-enoyl-[acp] + NADH + H+ (R04724, EC 1.3.1.9). Catalysed by enoyl-[acyl-carrier protein] reductase II: fabK, QU667_06875.
(21) Dodecanoyl-[acyl-carrier protein] + Malonyl-[acyl-carrier protein] <=> 3-Oxotetradecanoyl-[acp]. Dodecanoyl-[acyl-carrier protein] + Malonyl-[acyl-carrier protein] <=> 3-Oxotetradecanoyl-[acp] + CO2 + Acyl-carrier protein (R04726, EC 2.3.1.179). Catalysed by 3-oxoacyl-[acyl-carrier-protein] synthase II: fabF.
(22) 3-Oxotetradecanoyl-[acp] <=> (3R)-3-Hydroxytetradecanoyl-[acyl-carrier protein]. (3R)-3-Hydroxytetradecanoyl-[acyl-carrier protein] + NADP+ <=> 3-Oxotetradecanoyl-[acp] + NADPH + H+ (R04566, EC 1.1.1.100). Catalysed by 3-oxoacyl-[acyl-carrier protein] reductase: QU667_00815, fabG, QU667_09625.
(23) (3R)-3-Hydroxytetradecanoyl-[acyl-carrier protein] <=> trans-Tetradec-2-enoyl-[acp]. (3R)-3-Hydroxytetradecanoyl-[acyl-carrier protein] <=> trans-Tetradec-2-enoyl-[acp] + H2O (R04568, EC 4.2.1.59). Catalysed by 3-hydroxyacyl-[acyl-carrier-protein] dehydratase: fabZ, QU667_09630.
(24) trans-Tetradec-2-enoyl-[acp] <=> Tetradecanoyl-[acp]. Tetradecanoyl-[acp] + NAD+ <=> trans-Tetradec-2-enoyl-[acp] + NADH + H+ (R04966, EC 1.3.1.9). Catalysed by enoyl-[acyl-carrier protein] reductase II: fabK, QU667_06875.
(25) Tetradecanoyl-[acp] + Malonyl-[acyl-carrier protein] <=> 3-Oxohexadecanoyl-[acp]. Tetradecanoyl-[acp] + Malonyl-[acyl-carrier protein] <=> 3-Oxohexadecanoyl-[acp] + CO2 + Acyl-carrier protein (R04968, EC 2.3.1.179). Catalysed by 3-oxoacyl-[acyl-carrier-protein] synthase II: fabF.
(26) 3-Oxohexadecanoyl-[acp] <=> (3R)-3-Hydroxypalmitoyl-[acyl-carrier protein]. (3R)-3-Hydroxypalmitoyl-[acyl-carrier protein] + NADP+ <=> 3-Oxohexadecanoyl-[acp] + NADPH + H+ (R04543, EC 1.1.1.100). Catalysed by 3-oxoacyl-[acyl-carrier protein] reductase: QU667_00815, fabG, QU667_09625.
(27) (3R)-3-Hydroxypalmitoyl-[acyl-carrier protein] <=> trans-Hexadec-2-enoyl-[acp]. (3R)-3-Hydroxypalmitoyl-[acyl-carrier protein] <=> trans-Hexadec-2-enoyl-[acp] + H2O (R04544, EC 4.2.1.59). Catalysed by 3-hydroxyacyl-[acyl-carrier-protein] dehydratase: fabZ, QU667_09630.
(28) trans-Hexadec-2-enoyl-[acp] <=> Hexadecanoyl-[acp]. Hexadecanoyl-[acp] + NAD+ <=> trans-Hexadec-2-enoyl-[acp] + NADH + H+ (R04969, EC 1.3.1.9). Catalysed by enoyl-[acyl-carrier protein] reductase II: fabK, QU667_06875.

Cobalamin biosynthesis, anaerobic, uroporphyrinogen III => sirohydrochlorin => cobyrinate a,c-diamide (module M00924, complete in this genome)
(1) Uroporphyrinogen III <=> Precorrin 2. 2 S-Adenosyl-L-methionine + Uroporphyrinogen III <=> 2 S-Adenosyl-L-homocysteine + Precorrin 2 (R03194, EC 2.1.1.107). Catalysed by uroporphyrinogen III methyltransferase / synthase: cobA (QU667_06385).
(2) Precorrin 2 <=> Sirohydrochlorin. Precorrin 2 + NAD+ <=> Sirohydrochlorin + NADH + H+ (R03947, EC 1.3.1.76). Catalysed by precorrin-2 dehydrogenase: QU667_06400.
(3) Sirohydrochlorin <=> Cobalt-sirohydrochlorin. Sirohydrochlorin + Cobalt ion <=> Cobalt-sirohydrochlorin + 2 H+ (R05807, EC 4.99.1.3). Catalysed by sirohydrochlorin cobaltochelatase: QU667_07740.
(4) Cobalt-sirohydrochlorin <=> Cobalt-factor III. Cobalt-sirohydrochlorin + S-Adenosyl-L-methionine <=> Cobalt-factor III + S-Adenosyl-L-homocysteine (R05808, EC 2.1.1.151). Catalysed by precorrin-2/cobalt-factor-2 C20-methyltransferase: cobI (QU667_10425).
(5) Cobalt-factor III <=> Cobalt-precorrin 4. S-Adenosyl-L-methionine + Cobalt-factor III + Reduced acceptor <=> S-Adenosyl-L-homocysteine + Cobalt-precorrin 4 + Acceptor (R11580, EC 2.1.1.272). Catalysed by precorrin-3B C17-methyltransferase / cobalt-factor III methyltransferase: cobJ (QU667_05185).
(6) Cobalt-precorrin 4 <=> Cobalt-precorrin 5A. Cobalt-precorrin 4 + S-Adenosyl-L-methionine <=> Cobalt-precorrin 5A + S-Adenosyl-L-homocysteine (R05810, EC 2.1.1.271). Catalysed by precorrin-4/cobalt-precorrin-4 C11-methyltransferase: cobM (QU667_05175).
(7) Cobalt-precorrin 5A <=> Cobalt-precorrin 5B. Cobalt-precorrin 5A + H2O <=> Cobalt-precorrin 5B + Acetaldehyde (R07772, EC 3.7.1.12). Catalysed by cobalt-precorrin 5A hydrolase: QU667_05180.
(8) Cobalt-precorrin 5B <=> Cobalt-precorrin 6. Cobalt-precorrin 5B + S-Adenosyl-L-methionine <=> Cobalt-precorrin 6 + S-Adenosyl-L-homocysteine (R07773, EC 2.1.1.195). Catalysed by cobalt-precorrin-5B (C1)-methyltransferase: cbiD (QU667_05160).
(9) Cobalt-precorrin 6 <=> Cobalt-dihydro-precorrin 6. Cobalt-precorrin 6 + NADH + H+ <=> Cobalt-dihydro-precorrin 6 + NAD+ (R05812, EC 1.3.1.106). Catalysed by precorrin-6A/cobalt-precorrin-6A reductase: cobK (QU667_05190).
(10) Cobalt-dihydro-precorrin 6 <=> Cobalt-precorrin 7. Cobalt-dihydro-precorrin 6 + S-Adenosyl-L-methionine <=> Cobalt-precorrin 7 + S-Adenosyl-L-homocysteine + CO2 (R07774, EC 2.1.1.196). Catalysed by cobalt-precorrin-6B (C15)-methyltransferase: cbiT (QU667_05170).
(11) Cobalt-precorrin 7 <=> Cobalt-precorrin 8. Cobalt-precorrin 7 + S-Adenosyl-L-methionine <=> Cobalt-precorrin 8 + S-Adenosyl-L-homocysteine (R07775, EC 2.1.1.289). Catalysed by cobalt-precorrin-7 (C5)-methyltransferase: cbiE (QU667_05165).
(12) Cobalt-precorrin 8 <=> Cobyrinate (R05814, EC 5.4.99.60). Catalysed by precorrin-8X/cobalt-precorrin-8 methylmutase: QU667_05195.
(13) Cobyrinate <=> Cob(II)yrinate a,c diamide. Cobyrinate + 2 L-Glutamine + 2 ATP + 2 H2O <=> Cob(II)yrinate a,c diamide + 2 L-Glutamate + 2 ADP + 2 Orthophosphate (R05815, EC 6.3.5.11). Catalysed by cobyrinic acid a,c-diamide synthase: QU667_05200.

Valine/isoleucine biosynthesis, pyruvate => valine / 2-oxobutanoate => isoleucine (module M00019, complete in this genome)
(1) Pyruvate <=> (S)-2-Acetolactate. (S)-2-Acetolactate + CO2 <=> 2 Pyruvate (R00226, EC 2.2.1.6). Catalysed by acetolactate synthase I/II/III large subunit: ilvB (QU667_02205), ilvB (QU667_08385), QU667_10075; acetolactate synthase I/III small subunit: ilvN (QU667_08380), ilvN (QU667_09410).
(2) (S)-2-Acetolactate <=> 3-Hydroxy-3-methyl-2-oxobutanoic acid (R05071, EC 1.1.1.86). Catalysed by ketol-acid reductoisomerase: ilvC (QU667_09405).
(3) 3-Hydroxy-3-methyl-2-oxobutanoic acid => (R)-2,3-Dihydroxy-3-methylbutanoate. (R)-2,3-Dihydroxy-3-methylbutanoate + NADP+ <=> 3-Hydroxy-3-methyl-2-oxobutanoic acid + NADPH + H+ (R04440, EC 1.1.1.86). Catalysed by ketol-acid reductoisomerase: ilvC.
Alternative to steps 2-3: (S)-2-Acetolactate => (R)-2,3-Dihydroxy-3-methylbutanoate. (R)-2,3-Dihydroxy-3-methylbutanoate + NADP+ <=> (S)-2-Acetolactate + NADPH + H+ (R04439, EC 1.1.1.86). Catalysed by ketol-acid reductoisomerase: ilvC.
(4) (R)-2,3-Dihydroxy-3-methylbutanoate <=> 3-Methyl-2-oxobutanoic acid. (R)-2,3-Dihydroxy-3-methylbutanoate <=> 3-Methyl-2-oxobutanoic acid + H2O (R04441, EC 4.2.1.9). Catalysed by dihydroxy-acid dehydratase: ilvD (QU667_05630).
(5) 3-Methyl-2-oxobutanoic acid <=> L-Valine. L-Valine + 2-Oxoglutarate <=> 3-Methyl-2-oxobutanoic acid + L-Glutamate (R01214, EC 2.6.1.42). Catalysed by branched-chain amino acid aminotransferase: QU667_08715.
(6) New starting compound: 2-Oxobutanoate <=> (S)-2-Aceto-2-hydroxybutanoate. Pyruvate + 2-Oxobutanoate <=> (S)-2-Aceto-2-hydroxybutanoate + CO2 (R08648, EC 2.2.1.6). Catalysed by acetolactate synthase I/II/III large subunit: ilvB, QU667_10075; acetolactate synthase I/III small subunit: ilvN.
(7) (S)-2-Aceto-2-hydroxybutanoate <=> (R)-3-Hydroxy-3-methyl-2-oxopentanoate (R05069, EC 1.1.1.86). Catalysed by ketol-acid reductoisomerase: ilvC.
(8) (R)-3-Hydroxy-3-methyl-2-oxopentanoate => (R)-2,3-Dihydroxy-3-methylpentanoate. (R)-2,3-Dihydroxy-3-methylpentanoate + NADP+ <=> (R)-3-Hydroxy-3-methyl-2-oxopentanoate + NADPH + H+ (R05068, EC 1.1.1.86). Catalysed by ketol-acid reductoisomerase: ilvC.
(9) (R)-2,3-Dihydroxy-3-methylpentanoate <=> (S)-3-Methyl-2-oxopentanoic acid. (R)-2,3-Dihydroxy-3-methylpentanoate <=> (S)-3-Methyl-2-oxopentanoic acid + H2O (R05070, EC 4.2.1.9). Catalysed by dihydroxy-acid dehydratase: ilvD.
(10) (S)-3-Methyl-2-oxopentanoic acid <=> L-Isoleucine. L-Isoleucine + 2-Oxoglutarate <=> (S)-3-Methyl-2-oxopentanoic acid + L-Glutamate (R02199, EC 2.6.1.42). Catalysed by branched-chain amino acid aminotransferase: QU667_08715.

Histidine biosynthesis, PRPP => histidine (module M00026, complete in this genome)
(1) 5-Phospho-alpha-D-ribose 1-diphosphate <=> 1-(5-Phospho-D-ribosyl)-ATP. 1-(5-Phospho-D-ribosyl)-ATP + Diphosphate <=> ATP + 5-Phospho-alpha-D-ribose 1-diphosphate (R01071, EC 2.4.2.17). Catalysed by ATP phosphoribosyltransferase: hisG (QU667_05550); ATP phosphoribosyltransferase regulatory subunit: hisZ (QU667_05565).
(2) 1-(5-Phospho-D-ribosyl)-ATP <=> Phosphoribosyl-AMP. 1-(5-Phospho-D-ribosyl)-ATP + H2O <=> Phosphoribosyl-AMP + Diphosphate (R04035, EC 3.6.1.31). Catalysed by phosphoribosyl-AMP cyclohydrolase / phosphoribosyl-ATP pyrophosphohydrolase: hisIE (QU667_05515).
(3) Phosphoribosyl-AMP <=> 5-(5-Phospho-D-ribosylaminoformimino)-1-(5-phosphoribosyl)-imidazole-4-carboxamide. Phosphoribosyl-AMP + H2O <=> 5-(5-Phospho-D-ribosylaminoformimino)-1-(5-phosphoribosyl)-imidazole-4-carboxamide (R04037, EC 3.5.4.19). Catalysed by phosphoribosyl-AMP cyclohydrolase / phosphoribosyl-ATP pyrophosphohydrolase: hisIE.
(4) 5-(5-Phospho-D-ribosylaminoformimino)-1-(5-phosphoribosyl)-imidazole-4-carboxamide <=> N-(5'-Phospho-D-1'-ribulosylformimino)-5-amino-1-(5''-phospho-D-ribosyl)-4-imidazolecarboxamide (R04640, EC 5.3.1.16). Catalysed by phosphoribosylformimino-5-aminoimidazole carboxamide ribotide isomerase: hisA (QU667_05525).
(5) N-(5'-Phospho-D-1'-ribulosylformimino)-5-amino-1-(5''-phospho-D-ribosyl)-4-imidazolecarboxamide <=> D-erythro-1-(Imidazol-4-yl)glycerol 3-phosphate. N-(5'-Phospho-D-1'-ribulosylformimino)-5-amino-1-(5''-phospho-D-ribosyl)-4-imidazolecarboxamide + L-Glutamine <=> D-erythro-1-(Imidazol-4-yl)glycerol 3-phosphate + 1-(5'-Phosphoribosyl)-5-amino-4-imidazolecarboxamide + L-Glutamate (R04558, EC 4.3.2.10). Catalysed by imidazole glycerol-phosphate synthase subunit HisF: hisF (QU667_05520); imidazole glycerol-phosphate synthase subunit HisH: hisH (QU667_05530).
(6) D-erythro-1-(Imidazol-4-yl)glycerol 3-phosphate <=> 3-(Imidazol-4-yl)-2-oxopropyl phosphate. D-erythro-1-(Imidazol-4-yl)glycerol 3-phosphate <=> 3-(Imidazol-4-yl)-2-oxopropyl phosphate + H2O (R03457, EC 4.2.1.19). Catalysed by imidazoleglycerol-phosphate dehydratase: hisB (QU667_05535).
(7) 3-(Imidazol-4-yl)-2-oxopropyl phosphate <=> L-Histidinol phosphate. L-Histidinol phosphate + 2-Oxoglutarate <=> 3-(Imidazol-4-yl)-2-oxopropyl phosphate + L-Glutamate (R03243, EC 2.6.1.9). Catalysed by histidinol-phosphate aminotransferase: hisC (QU667_05540).
(8) L-Histidinol phosphate <=> L-Histidinol. L-Histidinol phosphate + H2O <=> L-Histidinol + Orthophosphate (R03013, EC 3.1.3.15). Catalysed by histidinol-phosphatase (PHP family): QU667_02400, QU667_09505.
(9) L-Histidinol <=> L-Histidinal. L-Histidinol + NAD+ <=> L-Histidinal + NADH + H+ (R03012, EC 1.1.1.23). Catalysed by histidinol dehydrogenase: hisD (QU667_05545).
(10) L-Histidinal <=> L-Histidine. L-Histidinal + H2O + NAD+ <=> L-Histidine + NADH + H+ (R01163, EC 1.1.1.23). Catalysed by histidinol dehydrogenase: hisD.

Glycolysis (Embden-Meyerhof pathway), glucose => pyruvate (module M00001, complete in this genome)
(1) alpha-D-Glucose <=> alpha-D-Glucose 6-phosphate. ATP + alpha-D-Glucose <=> ADP + alpha-D-Glucose 6-phosphate (R01786, EC 2.7.1.1). Catalysed by hexokinase: QU667_01730.
(2) alpha-D-Glucose 6-phosphate <=> D-Fructose 6-phosphate (R13199, EC 5.3.1.9). Catalysed by glucose-6-phosphate isomerase: QU667_02635.
(3) D-Fructose 6-phosphate <=> D-Fructose 1,6-bisphosphate. ATP + D-Fructose 6-phosphate <=> ADP + D-Fructose 1,6-bisphosphate (R00756, EC 2.7.1.11). Catalysed by 6-phosphofructokinase 1: pfkA (QU667_01565), pfkA (QU667_11455); ATP-dependent phosphofructokinase / diphosphate-dependent phosphofructokinase: pfp (QU667_03020).
(4) D-Fructose 1,6-bisphosphate <=> Glycerone phosphate + D-Glyceraldehyde 3-phosphate (R01068, EC 4.1.2.13). Catalysed by fructose-bisphosphate aldolase, class I: QU667_01235; fructose-bisphosphate aldolase, class II: fba (QU667_05410).
(5) Glycerone phosphate <=> D-Glyceraldehyde 3-phosphate. D-Glyceraldehyde 3-phosphate <=> Glycerone phosphate (R01015, EC 5.3.1.1). Catalysed by triosephosphate isomerase (TIM): tpiA (QU667_02540).
(6) D-Glyceraldehyde 3-phosphate <=> 3-Phospho-D-glyceroyl phosphate. D-Glyceraldehyde 3-phosphate + Orthophosphate + NAD+ <=> 3-Phospho-D-glyceroyl phosphate + NADH + H+ (R01061, EC 1.2.1.12). Catalysed by glyceraldehyde 3-phosphate dehydrogenase (phosphorylating): gap (QU667_02530).
(7) 3-Phospho-D-glyceroyl phosphate <=> 3-Phospho-D-glycerate. ATP + 3-Phospho-D-glycerate <=> ADP + 3-Phospho-D-glyceroyl phosphate (R01512, EC 2.7.2.3). Catalysed by phosphoglycerate kinase: QU667_02535.
(8) 3-Phospho-D-glycerate <=> 2-Phospho-D-glycerate. 2-Phospho-D-glycerate <=> 3-Phospho-D-glycerate (R01518, EC 5.4.2.12). Catalysed by 2,3-bisphosphoglycerate-independent phosphoglycerate mutase: gpmI (QU667_02545).
(9) 2-Phospho-D-glycerate <=> Phosphoenolpyruvate. 2-Phospho-D-glycerate <=> Phosphoenolpyruvate + H2O (R00658, EC 4.2.1.11). Catalysed by enolase 1/2/3: eno (QU667_02670).
(10) Phosphoenolpyruvate <=> Pyruvate. ATP + Pyruvate <=> ADP + Phosphoenolpyruvate (R00200, EC 2.7.1.40). Catalysed by pyruvate kinase: pyk (QU667_01530).

Gluconeogenesis, oxaloacetate => fructose-6P (module M00003, complete in this genome)
(1) Oxaloacetate <=> Phosphoenolpyruvate. ATP + Oxaloacetate <=> ADP + Phosphoenolpyruvate + CO2 (R00341, EC 4.1.1.49). Catalysed by phosphoenolpyruvate carboxykinase (ATP): pckA (QU667_08155).
(2) Phosphoenolpyruvate <=> 2-Phospho-D-glycerate. Reaction R00658 (eno), as in step 9 of module M00001.
(3) 2-Phospho-D-glycerate <=> 3-Phospho-D-glycerate. Reaction R01518 (gpmI), as in step 8 of module M00001.
(4) 3-Phospho-D-glycerate <=> 3-Phospho-D-glyceroyl phosphate. Reaction R01512 (QU667_02535), as in step 7 of module M00001.
(5) 3-Phospho-D-glyceroyl phosphate <=> D-Glyceraldehyde 3-phosphate. Reaction R01061 (gap), as in step 6 of module M00001.
(6) D-Glyceraldehyde 3-phosphate <=> Glycerone phosphate. Reaction R01015 (tpiA), as in step 5 of module M00001.
(7) Glycerone phosphate + D-Glyceraldehyde 3-phosphate <=> D-Fructose 1,6-bisphosphate. Reaction R01068 (QU667_01235, fba), as in step 4 of module M00001.
(8) D-Fructose 1,6-bisphosphate <=> D-Fructose 6-phosphate. D-Fructose 1,6-bisphosphate + H2O <=> D-Fructose 6-phosphate + Orthophosphate (R00762, EC 3.1.3.11). Catalysed by fructose-1,6-bisphosphatase III: QU667_07850.

PreQ1 biosynthesis, GTP => 7-Aminomethyl-7-deazaguanine (module M00988, complete in this genome)
(1) GTP <=> Formamidopyrimidine nucleoside triphosphate. GTP + H2O <=> Formamidopyrimidine nucleoside triphosphate (R00428, EC 3.5.4.16). Catalysed by GTP cyclohydrolase IA: folE (QU667_03205); GTP cyclohydrolase IB: folE2 (QU667_03740).
(2) Formamidopyrimidine nucleoside triphosphate <=> 2,5-Diaminopyrimidine nucleoside triphosphate. Formamidopyrimidine nucleoside triphosphate + H2O <=> 2,5-Diaminopyrimidine nucleoside triphosphate + Formate (R05046, EC 3.5.4.16). Catalysed by GTP cyclohydrolase IA: folE; GTP cyclohydrolase IB: folE2.
(3) 2,5-Diaminopyrimidine nucleoside triphosphate <=> 2,5-Diamino-6-(5'-triphosphoryl-3',4'-trihydroxy-2'-oxopentyl)-amino-4-oxopyrimidine (R05048, EC 3.5.4.16). Catalysed by GTP cyclohydrolase IA: folE; GTP cyclohydrolase IB: folE2.
(4) 2,5-Diamino-6-(5'-triphosphoryl-3',4'-trihydroxy-2'-oxopentyl)-amino-4-oxopyrimidine <=> 7,8-Dihydroneopterin 3'-triphosphate. 7,8-Dihydroneopterin 3'-triphosphate + H2O <=> 2,5-Diamino-6-(5'-triphosphoryl-3',4'-trihydroxy-2'-oxopentyl)-amino-4-oxopyrimidine (R04639, EC 3.5.4.16). Catalysed by GTP cyclohydrolase IA: folE; GTP cyclohydrolase IB: folE2.
(5) 7,8-Dihydroneopterin 3'-triphosphate <=> 6-Carboxy-5,6,7,8-tetrahydropterin. 7,8-Dihydroneopterin 3'-triphosphate + H2O <=> 6-Carboxy-5,6,7,8-tetrahydropterin + Acetaldehyde + Triphosphate (R09959, EC 4.1.2.50). Catalysed by 6-pyruvoyltetrahydropterin/6-carboxytetrahydropterin synthase: queD (QU667_03650).
(6) 6-Carboxy-5,6,7,8-tetrahydropterin <=> 7-Carboxy-7-carbaguanine. 6-Carboxy-5,6,7,8-tetrahydropterin <=> 7-Carboxy-7-carbaguanine + Ammonia (R10002, EC 4.3.99.3). Catalysed by 7-carboxy-7-deazaguanine synthase: QU667_03655.
(7) 7-Carboxy-7-carbaguanine <=> 7-Cyano-7-carbaguanine. 2 ATP + Ammonia + 7-Carboxy-7-carbaguanine <=> 2 AMP + 2 Diphosphate + 7-Cyano-7-carbaguanine (R09978, EC 6.3.4.20). Catalysed by 7-cyano-7-deazaguanine synthase: queC (QU667_03735).
(8) 7-Cyano-7-carbaguanine <=> 7-Aminomethyl-7-carbaguanine. 7-Aminomethyl-7-carbaguanine + 2 NADP+ <=> 7-Cyano-7-carbaguanine + 2 NADPH + 2 H+ (R07605, EC 1.7.1.13). Catalysed by 7-cyano-7-deazaguanine reductase: queF (QU667_06940).

Lysine biosynthesis, DAP dehydrogenase pathway, aspartate => lysine (module M00526, complete in this genome)
(1) L-Aspartate <=> 4-Phospho-L-aspartate. ATP + L-Aspartate <=> ADP + 4-Phospho-L-aspartate (R00480, EC 2.7.2.4). Catalysed by aspartate kinase: QU667_05400.
(2) 4-Phospho-L-aspartate <=> L-Aspartate 4-semialdehyde. L-Aspartate 4-semialdehyde + Orthophosphate + NADP+ <=> 4-Phospho-L-aspartate + NADPH + H+ (R02291, EC 1.2.1.11). Catalysed by aspartate-semialdehyde dehydrogenase: QU667_08140.
(3) L-Aspartate 4-semialdehyde <=> (2S,4S)-4-Hydroxy-2,3,4,5-tetrahydrodipicolinate. L-Aspartate 4-semialdehyde + Pyruvate <=> (2S,4S)-4-Hydroxy-2,3,4,5-tetrahydrodipicolinate + H2O (R10147, EC 4.3.3.7). Catalysed by 4-hydroxy-tetrahydrodipicolinate synthase: dapA (QU667_03200).
(4) (2S,4S)-4-Hydroxy-2,3,4,5-tetrahydrodipicolinate <=> 2,3,4,5-Tetrahydrodipicolinate. 2,3,4,5-Tetrahydrodipicolinate + NAD+ + H2O <=> (2S,4S)-4-Hydroxy-2,3,4,5-tetrahydrodipicolinate + NADH + H+ (R04198, EC 1.17.1.8). Catalysed by 4-hydroxy-tetrahydrodipicolinate reductase: dapB (QU667_08145). Alternatively: 2,3,4,5-Tetrahydrodipicolinate + NADP+ + H2O <=> (2S,4S)-4-Hydroxy-2,3,4,5-tetrahydrodipicolinate + NADPH + H+ (R04199, EC 1.17.1.8). Catalysed by 4-hydroxy-tetrahydrodipicolinate reductase: dapB.
(5) 2,3,4,5-Tetrahydrodipicolinate <=> L-2-Amino-6-oxoheptanedioate. L-2-Amino-6-oxoheptanedioate <=> 2,3,4,5-Tetrahydrodipicolinate + H2O (R04336). Non-enzymatic.
(6) L-2-Amino-6-oxoheptanedioate <=> meso-2,6-Diaminoheptanedioate. meso-2,6-Diaminoheptanedioate + NADP+ + H2O <=> L-2-Amino-6-oxoheptanedioate + Ammonia + NADPH + H+ (R02755, EC 1.4.1.16). Catalysed by diaminopimelate dehydrogenase: QU667_09425.
(7) meso-2,6-Diaminoheptanedioate <=> L-Lysine. meso-2,6-Diaminoheptanedioate <=> L-Lysine + CO2 (R00451, EC 4.1.1.20). Catalysed by diaminopimelate decarboxylase: QU667_09845.

UDP-MurNAc biosynthesis, Fru-6P => UDP-MurNAc (module M00995, complete in this genome)
(1) D-Fructose 6-phosphate <=> D-Glucosamine 6-phosphate. L-Glutamine + D-Fructose 6-phosphate <=> L-Glutamate + D-Glucosamine 6-phosphate (R00768, EC 2.6.1.16). Catalysed by glutamine---fructose-6-phosphate transaminase (isomerizing): glmS (QU667_05670).
(2) D-Glucosamine 6-phosphate <=> alpha-D-Glucosamine 1-phosphate. alpha-D-Glucosamine 1-phosphate <=> D-Glucosamine 6-phosphate (R02060, EC 5.4.2.10). Catalysed by phosphoglucosamine mutase: glmM (QU667_08695).
(3) alpha-D-Glucosamine 1-phosphate <=> N-Acetyl-alpha-D-glucosamine 1-phosphate. Acetyl-CoA + alpha-D-Glucosamine 1-phosphate <=> CoA + N-Acetyl-alpha-D-glucosamine 1-phosphate (R05332, EC 2.3.1.157). Catalysed by bifunctional UDP-N-acetylglucosamine pyrophosphorylase / glucosamine-1-phosphate N-acetyltransferase: glmU (QU667_07355).
(4) N-Acetyl-alpha-D-glucosamine 1-phosphate <=> UDP-N-acetyl-alpha-D-glucosamine. UTP + N-Acetyl-alpha-D-glucosamine 1-phosphate <=> Diphosphate + UDP-N-acetyl-alpha-D-glucosamine (R00416, EC 2.7.7.23). Catalysed by bifunctional UDP-N-acetylglucosamine pyrophosphorylase / glucosamine-1-phosphate N-acetyltransferase: glmU.
(5) UDP-N-acetyl-alpha-D-glucosamine <=> UDP-N-acetyl-3-(1-carboxyvinyl)-D-glucosamine. Phosphoenolpyruvate + UDP-N-acetyl-alpha-D-glucosamine <=> UDP-N-acetyl-3-(1-carboxyvinyl)-D-glucosamine + Orthophosphate (R00660, EC 2.5.1.7). Catalysed by UDP-N-acetylglucosamine 1-carboxyvinyltransferase: murA (QU667_01670).
(6) UDP-N-acetyl-3-(1-carboxyvinyl)-D-glucosamine <=> UDP-N-acetylmuramate. UDP-N-acetylmuramate + NAD+ <=> UDP-N-acetyl-3-(1-carboxyvinyl)-D-glucosamine + NADH + H+ (R03191, EC 1.3.1.98). Catalysed by UDP-N-acetylmuramate dehydrogenase: murB (QU667_05620). Alternatively: UDP-N-acetylmuramate + NADP+ <=> UDP-N-acetyl-3-(1-carboxyvinyl)-D-glucosamine + NADPH + H+ (R03192, EC 1.3.1.98). Catalysed by UDP-N-acetylmuramate dehydrogenase: murB.

Tryptophan biosynthesis, chorismate => tryptophan (module M00023, complete in this genome)
(1) Chorismate <=> Anthranilate. Chorismate + Ammonia <=> Anthranilate + Pyruvate + H2O (R00985, EC 4.1.3.27). Catalysed by anthranilate synthase component I: QU667_07055; anthranilate synthase component II: QU667_07060. Alternatively: Chorismate + L-Glutamine <=> Anthranilate + Pyruvate + L-Glutamate (R00986, EC 4.1.3.27). Catalysed by anthranilate synthase component I: QU667_07055; anthranilate synthase component II: QU667_07060.
(2) Anthranilate <=> N-(5-Phospho-D-ribosyl)anthranilate. N-(5-Phospho-D-ribosyl)anthranilate + Diphosphate <=> Anthranilate + 5-Phospho-alpha-D-ribose 1-diphosphate (R01073, EC 2.4.2.18). Catalysed by anthranilate phosphoribosyltransferase: trpD (QU667_07620).
(3) N-(5-Phospho-D-ribosyl)anthranilate <=> 1-(2-Carboxyphenylamino)-1-deoxy-D-ribulose 5-phosphate (R03509, EC 5.3.1.24). Catalysed by phosphoribosylanthranilate isomerase: QU667_04160.
(4) 1-(2-Carboxyphenylamino)-1-deoxy-D-ribulose 5-phosphate <=> Indoleglycerol phosphate. 1-(2-Carboxyphenylamino)-1-deoxy-D-ribulose 5-phosphate <=> Indoleglycerol phosphate + CO2 + H2O (R03508, EC 4.1.1.48). Catalysed by indole-3-glycerol phosphate synthase: trpC (QU667_04165).
(5) Indoleglycerol phosphate <=> L-Tryptophan. L-Serine + Indoleglycerol phosphate <=> L-Tryptophan + D-Glyceraldehyde 3-phosphate + H2O (R02722, EC 4.2.1.20). Catalysed by tryptophan synthase alpha chain: trpA (QU667_04175); tryptophan synthase beta chain: trpB (QU667_04170).

Citrate cycle, second carbon oxidation, 2-oxoglutarate => oxaloacetate (module M00011, complete in this genome)
(1) 2-Oxoglutarate + Enzyme N6-(lipoyl)lysine => [Dihydrolipoyllysine-residue succinyltransferase] S-succinyldihydrolipoyllysine. Reaction R00621 then R03316 or R01700. No gene is listed for this step.
(2) [Dihydrolipoyllysine-residue succinyltransferase] S-succinyldihydrolipoyllysine => Succinyl-CoA + Enzyme N6-(dihydrolipoyl)lysine. Reaction R02570. No gene is listed for this step.
(3) Enzyme N6-(dihydrolipoyl)lysine <=> Enzyme N6-(lipoyl)lysine. Reaction R07618. No gene is listed for this step.
Alternative to steps 1-2: 2-Oxoglutarate <=> Succinyl-CoA. 2 Reduced ferredoxin + Succinyl-CoA + CO2 + 2 H+ <=> 2 Oxidized ferredoxin + 2-Oxoglutarate + CoA (R01197, EC 1.2.7.11, 1.2.7.3). Catalysed by 2-oxoglutarate/2-oxoacid ferredoxin oxidoreductase subunit alpha: QU667_00755; 2-oxoglutarate/2-oxoacid ferredoxin oxidoreductase subunit beta: QU667_00750; 2-oxoglutarate ferredoxin oxidoreductase subunit delta: QU667_00760; 2-oxoglutarate ferredoxin oxidoreductase subunit gamma: QU667_00745.
(4) Succinyl-CoA <=> Succinate. ATP + Succinate + CoA <=> ADP + Orthophosphate + Succinyl-CoA (R00405, EC 6.2.1.5). Catalysed by succinyl-CoA synthetase alpha subunit: sucD (QU667_01305); succinyl-CoA synthetase beta subunit: sucC (QU667_01310). Alternatively: Succinyl-CoA + Acetate <=> Acetyl-CoA + Succinate (R10343, EC 2.8.3.18). Catalysed by succinyl-CoA:acetate CoA-transferase: QU667_09550.
(5) Succinate <=> Fumarate. Quinone + Succinate <=> Hydroquinone + Fumarate (R02164, EC 1.3.5.1). Catalysed by succinate dehydrogenase flavoprotein subunit: sdhA (QU667_07635); succinate dehydrogenase iron-sulfur subunit: sdhB (QU667_07630); succinate dehydrogenase cytochrome b subunit: QU667_07640.
(6) Fumarate <=> (S)-Malate. (S)-Malate <=> Fumarate + H2O (R01082, EC 4.2.1.2). Catalysed by fumarate hydratase subunit alpha: QU667_07650; fumarate hydratase subunit beta: QU667_07645; fumarate hydratase, class II: fumC (QU667_02305).
(7) (S)-Malate <=> Oxaloacetate. (S)-Malate + NAD+ <=> Oxaloacetate + NADH + H+ (R00342, EC 1.1.1.37). Catalysed by malate dehydrogenase: QU667_06415.

Threonine biosynthesis, aspartate => homoserine => threonine (module M00018, complete in this genome)
(1) L-Aspartate <=> 4-Phospho-L-aspartate. Reaction R00480 (QU667_05400), as in step 1 of module M00526.
(2) 4-Phospho-L-aspartate <=> L-Aspartate 4-semialdehyde. Reaction R02291 (QU667_08140), as in step 2 of module M00526.
(3) L-Aspartate 4-semialdehyde <=> L-Homoserine. L-Homoserine + NAD+ <=> L-Aspartate 4-semialdehyde + NADH + H+ (R01773, EC 1.1.1.3). Catalysed by homoserine dehydrogenase: QU667_05270. Alternatively: L-Homoserine + NADP+ <=> L-Aspartate 4-semialdehyde + NADPH + H+ (R01775, EC 1.1.1.3). Catalysed by homoserine dehydrogenase: QU667_05270.
(4) L-Homoserine <=> O-Phospho-L-homoserine. ATP + L-Homoserine <=> ADP + O-Phospho-L-homoserine (R01771, EC 2.7.1.39). Catalysed by homoserine kinase: thrB (QU667_05275).
(5) O-Phospho-L-homoserine <=> L-Threonine. O-Phospho-L-homoserine + H2O <=> L-Threonine + Orthophosphate (R01466, EC 4.2.3.1). Catalysed by threonine synthase: QU667_00335, thrC (QU667_08160).

Ornithine biosynthesis, glutamate => ornithine (module M00028, complete in this genome)
(1) L-Glutamate <=> N-Acetyl-L-glutamate. Acetyl-CoA + L-Glutamate <=> CoA + N-Acetyl-L-glutamate (R00259, EC 2.3.1.1). Catalysed by amino-acid N-acetyltransferase: QU667_05135; glutamate N-acetyltransferase / amino-acid N-acetyltransferase: argJ (QU667_05285).
(2) N-Acetyl-L-glutamate <=> N-Acetyl-L-glutamate 5-phosphate. ATP + N-Acetyl-L-glutamate <=> ADP + N-Acetyl-L-glutamate 5-phosphate (R02649, EC 2.7.2.8). Catalysed by acetylglutamate kinase: argB (QU667_05290).
(3) N-Acetyl-L-glutamate 5-phosphate <=> N-Acetyl-L-glutamate 5-semialdehyde. N-Acetyl-L-glutamate 5-semialdehyde + Orthophosphate + NADP+ <=> N-Acetyl-L-glutamate 5-phosphate + NADPH + H+ (R03443, EC 1.2.1.38). Catalysed by N-acetyl-gamma-glutamyl-phosphate reductase: argC (QU667_05280).
(4) N-Acetyl-L-glutamate 5-semialdehyde <=> N-Acetylornithine. N-Acetylornithine + 2-Oxoglutarate <=> N-Acetyl-L-glutamate 5-semialdehyde + L-Glutamate (R02283, EC 2.6.1.11). Catalysed by acetylornithine/N-succinyldiaminopimelate aminotransferase: QU667_05295.
(5) N-Acetylornithine <=> L-Ornithine. N-Acetylornithine + L-Glutamate <=> L-Ornithine + N-Acetyl-L-glutamate (R02282, EC 2.3.1.35). Catalysed by glutamate N-acetyltransferase / amino-acid N-acetyltransferase: argJ.

Guanine ribonucleotide biosynthesis, IMP => GDP,GTP (module M00050, complete in this genome)
(1) IMP <=> Xanthosine 5'-phosphate. IMP + NAD+ + H2O <=> Xanthosine 5'-phosphate + NADH + H+ (R01130, EC 1.1.1.205). Catalysed by IMP dehydrogenase: QU667_04490.
(2) Xanthosine 5'-phosphate <=> GMP. ATP + Xanthosine 5'-phosphate + Ammonia <=> AMP + Diphosphate + GMP (R01230, EC 6.3.5.2). Catalysed by GMP synthase (glutamine-hydrolysing): guaA (QU667_05115). Alternatively: ATP + Xanthosine 5'-phosphate + L-Glutamine + H2O <=> AMP + Diphosphate + GMP + L-Glutamate (R01231, EC 6.3.5.2). Catalysed by GMP synthase (glutamine-hydrolysing): guaA.
